A KEGG organism pathway
Organism: Dickeya aquatica (Prokaryotes > Bacteria > Enterobacteria > Dickeya) (part 1 of 2)
Derived from the reference map by orthology, which does not show that the pathway is active here.

[Reaction sequence 1]
1) beta-D-Glucose 6-phosphate <=> D-Glucono-1,5-lactone 6-phosphate. beta-D-Glucose 6-phosphate + NADP+ <=> D-Glucono-1,5-lactone 6-phosphate + NADPH + H+ (R02736, EC 1.1.1.363, 1.1.1.49). Catalysed by glucose-6-phosphate 1-dehydrogenase: zwf (DAQ1742_02295). Alternatively: beta-D-Glucose 6-phosphate + NAD+ <=> D-Glucono-1,5-lactone 6-phosphate + NADH + H+ (R10907, EC 1.1.1.363). Catalysed by glucose-6-phosphate 1-dehydrogenase: zwf.
2) D-Glucono-1,5-lactone 6-phosphate <=> 6-Phospho-D-gluconate. D-Glucono-1,5-lactone 6-phosphate + H2O <=> 6-Phospho-D-gluconate (R02035, EC 3.1.1.31). Catalysed by 6-phosphogluconolactonase: pgl (DAQ1742_02940).
3) 6-Phospho-D-gluconate <=> D-Ribulose 5-phosphate. 6-Phospho-D-gluconate + NADP+ <=> D-Ribulose 5-phosphate + CO2 + NADPH + H+ (R01528, EC 1.1.1.44). Catalysed by 6-phosphogluconate dehydrogenase: gnd (DAQ1742_02927). Alternatively: 6-Phospho-D-gluconate + NAD+ <=> D-Ribulose 5-phosphate + CO2 + NADH + H+ (R10221, EC 1.1.1.343). Catalysed by 6-phosphogluconate dehydrogenase: gnd.
4) D-Ribulose 5-phosphate <=> D-Xylulose 5-phosphate (R01529, EC 5.1.3.1). Catalysed by ribulose-phosphate 3-epimerase: rpe (DAQ1742_04123).
5) From the product of step 3: D-Ribulose 5-phosphate <=> D-Ribose 5-phosphate. D-Ribose 5-phosphate <=> D-Ribulose 5-phosphate (R01056, EC 5.3.1.6). Catalysed by ribose 5-phosphate isomerase A: rpiA (DAQ1742_03915).
6) D-Ribose 5-phosphate + D-Xylulose 5-phosphate <=> Sedoheptulose 7-phosphate + D-Glyceraldehyde 3-phosphate. Sedoheptulose 7-phosphate + D-Glyceraldehyde 3-phosphate <=> D-Ribose 5-phosphate + D-Xylulose 5-phosphate (R01641, EC 2.2.1.1). Catalysed by transketolase: DAQ1742_01787, DAQ1742_01788, DAQ1742_02887, DAQ1742_02888, tktA (DAQ1742_03924).
7) Sedoheptulose 7-phosphate + D-Glyceraldehyde 3-phosphate <=> D-Erythrose 4-phosphate + D-Fructose 6-phosphate (R08575, EC 2.2.1.2). Catalysed by transaldolase: talB (DAQ1742_03893).
8) D-Erythrose 4-phosphate + D-Xylulose 5-phosphate <=> D-Fructose 6-phosphate + D-Glyceraldehyde 3-phosphate. D-Fructose 6-phosphate + D-Glyceraldehyde 3-phosphate <=> D-Erythrose 4-phosphate + D-Xylulose 5-phosphate (R01067, EC 2.2.1.1). Catalysed by transketolase: DAQ1742_01787, DAQ1742_01788, DAQ1742_02887, DAQ1742_02888, tktA.
9) D-Fructose 6-phosphate <=> alpha-D-Glucose 6-phosphate. alpha-D-Glucose 6-phosphate <=> D-Fructose 6-phosphate (R13199, EC 5.3.1.9). Catalysed by glucose-6-phosphate isomerase: pgi (DAQ1742_03992).
10) alpha-D-Glucose 6-phosphate <=> beta-D-Glucose 6-phosphate (R02739, EC 5.1.3.15, 5.3.1.9). Catalysed by glucose-6-phosphate 1-epimerase: yeaD (DAQ1742_02276); glucose-6-phosphate isomerase: pgi.

[Reaction sequence 2]
1) Ascorbate <=> L-Ascorbate 6-phosphate. Protein N(pi)-phospho-L-histidine + Ascorbate <=> Protein histidine + L-Ascorbate 6-phosphate (R07671, EC 2.7.1.194). Catalysed by ascorbate PTS system EIIA or EIIAB component: ulaC (DAQ1742_04086); ascorbate PTS system EIIB component: ulaA (DAQ1742_04087); ascorbate PTS system EIIC component: ulaA (DAQ1742_04087), sgaT (DAQ1742_02161).
2) L-Ascorbate 6-phosphate <=> 3-Dehydro-L-gulonate 6-phosphate. L-Ascorbate 6-phosphate + H2O <=> 3-Dehydro-L-gulonate 6-phosphate (R07677, EC 3.1.1.-). Catalysed by L-ascorbate 6-phosphate lactonase: ulaG (DAQ1742_04089).
3) 3-Dehydro-L-gulonate 6-phosphate <=> L-Xylulose 5-phosphate. 3-Dehydro-L-gulonate 6-phosphate + H+ <=> L-Xylulose 5-phosphate + CO2 (R07125, EC 4.1.1.85). Catalysed by 3-dehydro-L-gulonate-6-phosphate decarboxylase: sgbH (DAQ1742_04084).
4) L-Xylulose 5-phosphate <=> L-Ribulose 5-phosphate. L-Ribulose 5-phosphate <=> L-Xylulose 5-phosphate (R03244, EC 5.1.3.22). Catalysed by L-ribulose-5-phosphate 3-epimerase: sgbU (DAQ1742_04091).
5) L-Ribulose 5-phosphate <=> D-Xylulose 5-phosphate (R05850, EC 5.1.3.4). Catalysed by L-ribulose-5-phosphate 4-epimerase: araD (DAQ1742_02704), ulaF (DAQ1742_04085).

[Reaction sequence 3]
1) D-Galacturonate <=> D-Tagaturonate (R01983, EC 5.3.1.12). Catalysed by glucuronate isomerase: uxaC (DAQ1742_00614).
2) D-Tagaturonate <=> D-Altronate. D-Altronate + NAD+ <=> D-Tagaturonate + NADH + H+ (R02555, EC 1.1.1.58). Catalysed by tagaturonate reductase: uxaB (DAQ1742_00615).
3) D-Altronate <=> 2-Dehydro-3-deoxy-D-gluconate. D-Altronate <=> 2-Dehydro-3-deoxy-D-gluconate + H2O (R01540, EC 4.2.1.7). Catalysed by altronate hydrolase: uxaA (DAQ1742_00616).
4) 2-Dehydro-3-deoxy-D-gluconate <=> 2-Dehydro-3-deoxy-6-phospho-D-gluconate. ATP + 2-Dehydro-3-deoxy-D-gluconate <=> ADP + 2-Dehydro-3-deoxy-6-phospho-D-gluconate (R01541, EC 2.7.1.45). Catalysed by 2-dehydro-3-deoxygluconokinase: kdgK (DAQ1742_00101).
5) 2-Dehydro-3-deoxy-6-phospho-D-gluconate <=> Pyruvate + D-Glyceraldehyde 3-phosphate. 2-Dehydro-3-deoxy-6-phospho-D-gluconate <=> D-Glyceraldehyde 3-phosphate + Pyruvate (R05605, EC 4.1.2.14). Catalysed by 2-dehydro-3-deoxyphosphogluconate aldolase / (4S)-4-hydroxy-2-oxoglutarate aldolase: kdgA (DAQ1742_02294).

[Reaction sequence 4]
1) Acetyl-CoA <=> Acetyl phosphate. Acetyl-CoA + Orthophosphate <=> CoA + Acetyl phosphate (R00230, EC 2.3.1.8). Catalysed by phosphate acetyltransferase: pta (DAQ1742_01342).
2) Acetyl phosphate <=> Acetate. ATP + Acetate <=> ADP + Acetyl phosphate (R00315, EC 2.7.2.1). Catalysed by acetate kinase: ackA (DAQ1742_01343).

[Reaction sequence 5]
1) Phosphoenolpyruvate + CO2 <=> Oxaloacetate. Orthophosphate + Oxaloacetate <=> H2O + Phosphoenolpyruvate + CO2 (R00345, EC 4.1.1.31). Catalysed by phosphoenolpyruvate carboxylase: ppc (DAQ1742_00248).
2) Oxaloacetate <=> (S)-Malate. (S)-Malate + NAD+ <=> Oxaloacetate + NADH + H+ (R00342, EC 1.1.1.37). Catalysed by malate dehydrogenase: mdh (DAQ1742_00676).

[Reaction sequence 6 (genes listed for only part of it)]
1) Acetyl-CoA <=> Pyruvate. 2 Reduced ferredoxin + Acetyl-CoA + CO2 + 2 H+ <=> 2 Oxidized ferredoxin + Pyruvate + CoA (R01196, EC 1.2.7.1). Catalysed by pyruvate-ferredoxin/flavodoxin oxidoreductase: nifJ (DAQ1742_00787). Alternatively: Pyruvate + CoA + Oxidized flavodoxin <=> Acetyl-CoA + CO2 + Reduced flavodoxin (R10866, EC 1.2.8.1). Catalysed by pyruvate-ferredoxin/flavodoxin oxidoreductase: nifJ.
2) Pyruvate <=> Phosphoenolpyruvate. ATP + Pyruvate + H2O <=> AMP + Phosphoenolpyruvate + Orthophosphate (R00199, EC 2.7.9.2). Catalysed by pyruvate, water dikinase: ppsA (DAQ1742_02765).
3) Phosphoenolpyruvate <=> Oxaloacetate. Reaction R00345 (ppc), as in step 1 of reaction sequence 5.
4) Oxaloacetate <=> (S)-Malate. Reaction R00342 (mdh), as in step 2 of reaction sequence 5.
5) (S)-Malate <=> Fumarate. (S)-Malate <=> Fumarate + H2O (R01082, EC 4.2.1.2). Catalysed by fumarate hydratase, class I: fumA (DAQ1742_00878).
6) Fumarate <=> Succinate. Quinone + Succinate <=> Hydroquinone + Fumarate (R02164, EC 1.3.5.1). Catalysed by succinate dehydrogenase flavoprotein subunit: sdhA (DAQ1742_02986); succinate dehydrogenase iron-sulfur subunit: sdhB (DAQ1742_02985); succinate dehydrogenase cytochrome b subunit: sdhC (DAQ1742_02988); succinate dehydrogenase membrane anchor subunit: sdhD (DAQ1742_02987); succinate dehydrogenase flavoprotein subunit: frdA (DAQ1742_03982); succinate dehydrogenase iron-sulfur subunit: frdB (DAQ1742_03983); succinate dehydrogenase subunit C: frdC (DAQ1742_03984); succinate dehydrogenase subunit D: frdD (DAQ1742_03985). Alternatively: Succinate + NAD+ <=> Fumarate + NADH + H+ (R00402, EC 1.3.1.6). Catalysed by fumarate reductase (NADH): DAQ1742_00629.
7) Succinate <=> Succinyl-CoA. ATP + Succinate + CoA <=> ADP + Orthophosphate + Succinyl-CoA (R00405, EC 6.2.1.5). Catalysed by succinyl-CoA synthetase alpha subunit: sucD (DAQ1742_02981); succinyl-CoA synthetase beta subunit: sucC (DAQ1742_02982).
8) Succinyl-CoA <=> 2-Oxoglutarate. Reaction R01197. No gene is listed for this step.
9) 2-Oxoglutarate <=> Isocitrate. Isocitrate + NADP+ <=> 2-Oxoglutarate + CO2 + NADPH + H+ (R00267, EC 1.1.1.42). Catalysed by isocitrate dehydrogenase: icd (DAQ1742_02485).
10) Isocitrate <=> cis-Aconitate. Isocitrate <=> cis-Aconitate + H2O (R01900, EC 4.2.1.3). Catalysed by aconitate hydratase 2 / 2-methylisocitrate dehydratase: DAQ1742_01536, acnB (DAQ1742_03785).
11) cis-Aconitate <=> Citrate. Citrate <=> cis-Aconitate + H2O (R01325, EC 4.2.1.3). Catalysed by aconitate hydratase 2 / 2-methylisocitrate dehydratase: DAQ1742_01536, acnB.
12) Citrate <=> (3S)-Citryl-CoA. Reaction R01322. No gene is listed for this step.
13) (3S)-Citryl-CoA <=> Oxaloacetate + Acetyl-CoA. Reaction R00354. No gene is listed for this step.

[Reaction sequence 7 (genes listed for only part of it)]
1) CO2 + D-Ribulose 1,5-bisphosphate <=> 3-Phospho-D-glycerate. Reaction R00024. No gene is listed for this step.
2) 3-Phospho-D-glycerate <=> 3-Phospho-D-glyceroyl phosphate. ATP + 3-Phospho-D-glycerate <=> ADP + 3-Phospho-D-glyceroyl phosphate (R01512, EC 2.7.2.3). Catalysed by phosphoglycerate kinase: pgk (DAQ1742_03921).
3) 3-Phospho-D-glyceroyl phosphate <=> D-Glyceraldehyde 3-phosphate. D-Glyceraldehyde 3-phosphate + Orthophosphate + NAD+ <=> 3-Phospho-D-glyceroyl phosphate + NADH + H+ (R01061, EC 1.2.1.12). Catalysed by glyceraldehyde 3-phosphate dehydrogenase (phosphorylating): gapA (DAQ1742_02275).
4) D-Glyceraldehyde 3-phosphate <=> Glycerone phosphate (R01015, EC 5.3.1.1). Catalysed by triosephosphate isomerase (TIM): tpiA (DAQ1742_04308).
5) D-Glyceraldehyde 3-phosphate + Glycerone phosphate <=> D-Fructose 1,6-bisphosphate. D-Fructose 1,6-bisphosphate <=> Glycerone phosphate + D-Glyceraldehyde 3-phosphate (R01068, EC 4.1.2.13). Catalysed by fructose-bisphosphate aldolase, class II: fbaA (DAQ1742_03920).
6) D-Fructose 1,6-bisphosphate <=> D-Fructose 6-phosphate. D-Fructose 1,6-bisphosphate + H2O <=> D-Fructose 6-phosphate + Orthophosphate (R00762, EC 3.1.3.11). Catalysed by fructose-1,6-bisphosphatase II: glpX (DAQ1742_04304); fructose-1,6-bisphosphatase I: fbp (DAQ1742_03937).
7) D-Fructose 6-phosphate + D-Glyceraldehyde 3-phosphate <=> D-Erythrose 4-phosphate + D-Xylulose 5-phosphate. Reaction R01067 (DAQ1742_01787, DAQ1742_01788, DAQ1742_02887, DAQ1742_02888, tktA), as in step 8 of reaction sequence 1.
8) D-Erythrose 4-phosphate + Glycerone phosphate <=> Sedoheptulose 1,7-bisphosphate. Sedoheptulose 1,7-bisphosphate <=> Glycerone phosphate + D-Erythrose 4-phosphate (R01829, EC 4.1.2.13). Catalysed by fructose-bisphosphate aldolase, class II: fbaA.
9) From the product of step 7: D-Erythrose 4-phosphate + D-Fructose 6-phosphate <=> Sedoheptulose 7-phosphate + D-Glyceraldehyde 3-phosphate. Reaction R08575 (talB), as in step 7 of reaction sequence 1.
10) From the product of step 8: Sedoheptulose 1,7-bisphosphate <=> Sedoheptulose 7-phosphate. Reaction R01845. No gene is listed for this step.
11) Sedoheptulose 7-phosphate + D-Glyceraldehyde 3-phosphate <=> D-Ribose 5-phosphate + D-Xylulose 5-phosphate. Reaction R01641 (DAQ1742_01787, DAQ1742_01788, DAQ1742_02887, DAQ1742_02888, tktA), as in step 6 of reaction sequence 1.
12) D-Ribose 5-phosphate <=> D-Ribulose 5-phosphate. Reaction R01056 (rpiA), as in step 5 of reaction sequence 1.
13) From the product of step 11: D-Xylulose 5-phosphate <=> D-Ribulose 5-phosphate. Reaction R01529 (rpe), as in step 4 of reaction sequence 1.
14) D-Ribulose 5-phosphate <=> D-Ribulose 1,5-bisphosphate. Reaction R01523. No gene is listed for this step.

[Reaction sequence 8 (genes listed for only part of it)]
1) L-Aspartate <=> 4-Phospho-L-aspartate. ATP + L-Aspartate <=> ADP + 4-Phospho-L-aspartate (R00480, EC 2.7.2.4). Catalysed by aspartate kinase: lysC (DAQ1742_03993); bifunctional aspartokinase / homoserine dehydrogenase 1: thrA (DAQ1742_03898); bifunctional aspartokinase / homoserine dehydrogenase 2: metL (DAQ1742_04289).
2) 4-Phospho-L-aspartate <=> L-Aspartate 4-semialdehyde. L-Aspartate 4-semialdehyde + Orthophosphate + NADP+ <=> 4-Phospho-L-aspartate + NADPH + H+ (R02291, EC 1.2.1.11). Catalysed by aspartate-semialdehyde dehydrogenase: asd (DAQ1742_04169).
3) L-Aspartate 4-semialdehyde <=> L-2,4-Diaminobutanoate. L-Glutamate + L-Aspartate 4-semialdehyde <=> 2-Oxoglutarate + L-2,4-Diaminobutanoate (R06977, EC 2.6.1.76). Catalysed by diaminobutyrate-2-oxoglutarate transaminase: acsF (DAQ1742_01508).
4) L-2,4-Diaminobutanoate <=> N(gamma)-Acetyldiaminobutyrate. Reaction R06978. No gene is listed for this step.
5) N(gamma)-Acetyldiaminobutyrate <=> Ectoine. Reaction R06979. No gene is listed for this step.

[Reaction sequence 9 (genes listed for only part of it)]
1) Sulfate <=> Adenylyl sulfate. ATP + Sulfate <=> Diphosphate + Adenylyl sulfate (R00529, EC 2.7.7.4). Catalysed by sulfate adenylyltransferase subunit 1: cysN (DAQ1742_03532); sulfate adenylyltransferase subunit 2: cysD (DAQ1742_03533).
2) Adenylyl sulfate <=> 3'-Phosphoadenylyl sulfate. Reaction R00509. No gene is listed for this step.
3) 3'-Phosphoadenylyl sulfate <=> Sulfite. Thioredoxin + 3'-Phosphoadenylyl sulfate <=> Thioredoxin disulfide + Sulfite + Adenosine 3',5'-bisphosphate (R02021, EC 1.8.4.8). Catalysed by phosphoadenosine phosphosulfate reductase: cysH (DAQ1742_03535).
4) Sulfite <=> Hydrogen sulfide. Hydrogen sulfide + 3 NADP+ + 3 H2O <=> Sulfite + 3 NADPH + 3 H+ (R00858, EC 1.8.1.2). Catalysed by sulfite reductase (NADPH) flavoprotein alpha-component: cysJ (DAQ1742_03537); sulfite reductase (NADPH) hemoprotein beta-component: cysI (DAQ1742_03536).

[Reaction sequence 10]
1) Nitrate <=> Nitrite. Nitrite + Acceptor + H2O <=> Nitrate + Reduced acceptor (R00798, EC 1.7.99.-). Catalysed by nitrate reductase / nitrite oxidoreductase, alpha subunit: narG (DAQ1742_02524); nitrate reductase / nitrite oxidoreductase, beta subunit: narH (DAQ1742_02523); nitrate reductase gamma subunit: narI (DAQ1742_02521).
2) Nitrite <=> Ammonia. Ammonia + 3 NAD+ + 2 H2O <=> Nitrite + 3 NADH + 3 H+ (R00787, EC 1.7.1.4). Catalysed by nitrite reductase [NAD(P)H]: nasD (DAQ1742_01397). Alternatively: Ammonia + 3 NADP+ + 2 H2O <=> Nitrite + 3 NADPH + 3 H+ (R00789, EC 1.7.1.4). Catalysed by nitrite reductase [NAD(P)H]: nasD.

[Further reactions]
Acetyl-CoA <=> Malonyl-CoA. ATP + Acetyl-CoA + HCO3- <=> ADP + Orthophosphate + Malonyl-CoA (R00742, EC 6.4.1.2). Catalysed by acetyl-CoA carboxylase, biotin carboxylase subunit: accC (DAQ1742_00347); acetyl-CoA carboxylase carboxyl transferase subunit alpha: accA (DAQ1742_03309); acetyl-CoA carboxylase carboxyl transferase subunit beta: accD (DAQ1742_01325); acetyl-CoA carboxylase biotin carboxyl carrier protein: accB (DAQ1742_00348).
3-Hydroxypropionyl-CoA <=> Propenoyl-CoA. 3-Hydroxypropionyl-CoA <=> Propenoyl-CoA + H2O (R03045, EC 4.2.1.17). Catalysed by 3-hydroxyacyl-CoA dehydrogenase / enoyl-CoA hydratase / 3-hydroxybutyryl-CoA epimerase: fadJ (DAQ1742_01302); 3-hydroxyacyl-CoA dehydrogenase / enoyl-CoA hydratase / 3-hydroxybutyryl-CoA epimerase / enoyl-CoA isomerase: fadB (DAQ1742_00267).
Propenoyl-CoA <=> Propanoyl-CoA. Propanoyl-CoA + NADP+ <=> Propenoyl-CoA + NADPH + H+ (R00919, EC 1.3.1.-). Catalysed by acrylyl-CoA reductase (NADPH): acuI (DAQ1742_00353).
Crotonoyl-CoA <=> (S)-3-Hydroxybutanoyl-CoA. (S)-3-Hydroxybutanoyl-CoA <=> Crotonoyl-CoA + H2O (R03026, EC 4.2.1.17). Catalysed by 3-hydroxyacyl-CoA dehydrogenase / enoyl-CoA hydratase / 3-hydroxybutyryl-CoA epimerase: fadJ; 3-hydroxyacyl-CoA dehydrogenase / enoyl-CoA hydratase / 3-hydroxybutyryl-CoA epimerase / enoyl-CoA isomerase: fadB.
(S)-3-Hydroxybutanoyl-CoA <=> Acetoacetyl-CoA. (S)-3-Hydroxybutanoyl-CoA + NAD+ <=> Acetoacetyl-CoA + NADH + H+ (R01975, EC 1.1.1.35). Catalysed by 3-hydroxyacyl-CoA dehydrogenase / enoyl-CoA hydratase / 3-hydroxybutyryl-CoA epimerase: fadJ; 3-hydroxyacyl-CoA dehydrogenase / enoyl-CoA hydratase / 3-hydroxybutyryl-CoA epimerase / enoyl-CoA isomerase: fadB.
Acetoacetyl-CoA <=> Acetyl-CoA. 2 Acetyl-CoA <=> CoA + Acetoacetyl-CoA (R00238, EC 2.3.1.16). Catalysed by acetyl-CoA acyltransferase: fadA (DAQ1742_00266), fadI (DAQ1742_01301).
2-Hydroxymuconate <=> gamma-Oxalocrotonate (R03966, EC 5.3.2.6). Catalysed by 4-oxalocrotonate tautomerase: DAQ1742_00103, pptA (DAQ1742_02514), DAQ1742_03395.
4-Hydroxy-2-oxopentanoate <=> Pyruvate + Acetaldehyde. Acetaldehyde + Pyruvate <=> 4-Hydroxy-2-oxopentanoate (R00750, EC 4.1.3.39). Catalysed by 4-hydroxy 2-oxovalerate aldolase: DAQ1742_00820.
Acetaldehyde <=> Acetyl-CoA. Acetaldehyde + CoA + NAD+ <=> Acetyl-CoA + NADH + H+ (R00228, EC 1.2.1.10). Catalysed by aldehyde dehydrogenase: eutE (DAQ1742_00934); acetaldehyde dehydrogenase / alcohol dehydrogenase: adhE (DAQ1742_02254).
2-Hydroxy-5-methyl-cis,cis-muconate <=> 2-Oxo-5-methyl-cis-muconate (R05389, EC 5.3.2.6). Catalysed by 4-oxalocrotonate tautomerase: DAQ1742_00103, pptA, DAQ1742_03395.
Oxaloacetate + Acetyl-CoA <=> Citrate. Citrate + CoA <=> Acetyl-CoA + H2O + Oxaloacetate (R00351, EC 2.3.3.1). Catalysed by citrate synthase: gltA (DAQ1742_02989).
Isocitrate <=> Oxalosuccinate. Isocitrate + NADP+ <=> Oxalosuccinate + NADPH + H+ (R01899, EC 1.1.1.42). Catalysed by isocitrate dehydrogenase: icd.
Oxalosuccinate <=> 2-Oxoglutarate. Oxalosuccinate <=> 2-Oxoglutarate + CO2 (R00268, EC 1.1.1.42). Catalysed by isocitrate dehydrogenase: icd.
2-Oxoglutarate <=> L-Glutamate. L-Glutamate + NADP+ + H2O <=> 2-Oxoglutarate + Ammonia + NADPH + H+ (R00248, EC 1.4.1.13). Catalysed by glutamate synthase (NADPH) large chain: gltB (DAQ1742_00404); glutamate synthase (NADPH) small chain: gltD (DAQ1742_00403).
5-Oxopentanoate <=> Glutarate. 5-Oxopentanoate + NAD+ + H2O <=> Glutarate + NADH + H+ (R02401, EC 1.2.1.20). Catalysed by succinate-semialdehyde dehydrogenase / glutarate-semialdehyde dehydrogenase: DAQ1742_02509.
(R)-2-Hydroxyglutarate <=> 2-Oxoglutarate (R13036, EC 1.1.-.-). Catalysed by (R)-2-hydroxyglutarate dehydrogenase: ydiJ (DAQ1742_02762).
Glycine <=> L-Serine. 5,10-Methylenetetrahydrofolate + Glycine + H2O <=> Tetrahydrofolate + L-Serine (R00945, EC 2.1.2.1). Catalysed by glycine hydroxymethyltransferase: glyA (DAQ1742_01079).
Hydroxypyruvate <=> D-Glycerate. D-Glycerate + NAD+ <=> Hydroxypyruvate + NADH + H+ (R01388, EC 1.1.1.81). Catalysed by glyoxylate/hydroxypyruvate/2-ketogluconate reductase: tkrA (DAQ1742_04375).
D-Glycerate <=> 2-Phospho-D-glycerate. D-Glycerate + ATP <=> 2-Phospho-D-glycerate + ADP (R08572, EC 2.7.1.165). Catalysed by glycerate 2-kinase: garK (DAQ1742_03554).
2-Phospho-D-glycerate <=> Phosphoenolpyruvate. 2-Phospho-D-glycerate <=> Phosphoenolpyruvate + H2O (R00658, EC 4.2.1.11). Catalysed by enolase 1/2/3: eno (DAQ1742_03548).
5-Carboxy-2-pentenoyl-CoA <=> (3S)-3-Hydroxyadipyl-CoA. 5-Carboxy-2-pentenoyl-CoA + H2O <=> (3S)-3-Hydroxyadipyl-CoA (R06942, EC 4.2.1.17). Catalysed by 3-hydroxyacyl-CoA dehydrogenase / enoyl-CoA hydratase / 3-hydroxybutyryl-CoA epimerase: fadJ; 3-hydroxyacyl-CoA dehydrogenase / enoyl-CoA hydratase / 3-hydroxybutyryl-CoA epimerase / enoyl-CoA isomerase: fadB.
(3S)-3-Hydroxyadipyl-CoA <=> 3-Oxoadipyl-CoA. (3S)-3-Hydroxyadipyl-CoA + NAD+ <=> 3-Oxoadipyl-CoA + NADH + H+ (R06941, EC 1.1.1.35). Catalysed by 3-hydroxyacyl-CoA dehydrogenase / enoyl-CoA hydratase / 3-hydroxybutyryl-CoA epimerase: fadJ; 3-hydroxyacyl-CoA dehydrogenase / enoyl-CoA hydratase / 3-hydroxybutyryl-CoA epimerase / enoyl-CoA isomerase: fadB.
3-Oxoadipyl-CoA <=> Succinyl-CoA. Succinyl-CoA + Acetyl-CoA <=> CoA + 3-Oxoadipyl-CoA (R00829, EC 2.3.1.16). Catalysed by acetyl-CoA acyltransferase: fadA, fadI.
Acetate <=> Acetyl-CoA. ATP + Acetate + CoA <=> AMP + Diphosphate + Acetyl-CoA (R00235, EC 6.2.1.1). Catalysed by acetyl-CoA synthetase: acs (DAQ1742_00774).
CO2 <=> Formate. CO2 + Hydrogen <=> Formate (R12754, EC 1.17.98.5). Catalysed by formate dehydrogenase (hydrogenase) / hydrogen-dependent carbon dioxide reductase: fdhF (DAQ1742_01476).
10-Formyltetrahydrofolate <=> 5,10-Methenyltetrahydrofolate. 5,10-Methenyltetrahydrofolate + H2O <=> 10-Formyltetrahydrofolate + H+ (R01655, EC 3.5.4.9). Catalysed by methylenetetrahydrofolate dehydrogenase (NADP+) / methenyltetrahydrofolate cyclohydrolase: folD (DAQ1742_01169).
5,10-Methenyltetrahydrofolate <=> 5,10-Methylenetetrahydrofolate. 5,10-Methylenetetrahydrofolate + NADP+ <=> 5,10-Methenyltetrahydrofolate + NADPH (R01220, EC 1.5.1.5). Catalysed by methylenetetrahydrofolate dehydrogenase (NADP+) / methenyltetrahydrofolate cyclohydrolase: folD.
5,10-Methylenetetrahydrofolate <=> 5-Methyltetrahydrofolate. 5-Methyltetrahydrofolate + NAD+ <=> 5,10-Methylenetetrahydrofolate + NADH + H+ (R07168, EC 1.5.1.54). Catalysed by methylenetetrahydrofolate reductase (NADH): metF (DAQ1742_04287).
Cadaverine <=> 5-Aminopentanal. Cadaverine + 2-Oxoglutarate <=> 5-Aminopentanal + L-Glutamate (R12214, EC 2.6.1.82). Catalysed by putrescine aminotransferase: patA (DAQ1742_01506).
5-Aminopentanal <=> 5-Aminopentanoate. 5-Aminopentanal + NAD+ + H2O <=> 5-Aminopentanoate + NADH + H+ (R12215, EC 1.2.1.19). Catalysed by aminobutyraldehyde dehydrogenase: patD (DAQ1742_01505).
(2R)-3-Sulfolactate <=> 3-Sulfopyruvate. (2R)-3-Sulfolactate + NAD+ <=> 3-Sulfopyruvate + NADH + H+ (R07136, EC 1.1.1.37). Catalysed by malate dehydrogenase: mdh.
3-Oxopropanoate <=> Acetyl-CoA. 3-Oxopropanoate + CoA + NAD+ <=> Acetyl-CoA + CO2 + NADH + H+ (R00705, EC 1.2.1.18, 1.2.1.27). Catalysed by malonate-semialdehyde dehydrogenase (acetylating) / methylmalonate-semialdehyde dehydrogenase: iolA (DAQ1742_00798).
3-Oxopropanoate <=> Acetyl-CoA. 3-Oxopropanoate + CoA + NADP+ <=> Acetyl-CoA + CO2 + NADPH + H+ (R00706, EC 1.2.1.18). Catalysed by malonate-semialdehyde dehydrogenase (acetylating) / methylmalonate-semialdehyde dehydrogenase: iolA.
D-Fructose 6-phosphate <=> D-Fructose 1,6-bisphosphate. ATP + D-Fructose 6-phosphate <=> ADP + D-Fructose 1,6-bisphosphate (R00756, EC 2.7.1.11). Catalysed by 6-phosphofructokinase 1: pfkA (DAQ1742_00166).
Oxaloacetate <=> Phosphoenolpyruvate. ATP + Oxaloacetate <=> ADP + Phosphoenolpyruvate + CO2 (R00341, EC 4.1.1.49). Catalysed by phosphoenolpyruvate carboxykinase (ATP): pck (DAQ1742_04140).
(S)-Malate <=> Pyruvate + CO2. (S)-Malate + NADP+ <=> Pyruvate + CO2 + NADPH + H+ (R00216, EC 1.1.1.40). Catalysed by malate dehydrogenase (oxaloacetate-decarboxylating)(NADP+): maeB (DAQ1742_00845).
Nitrate <=> Nitrite. Nitrate + Hydroquinone <=> Nitrite + Quinone + H2O (R09497, EC 1.7.5.1). Catalysed by nitrate reductase / nitrite oxidoreductase, alpha subunit: narG; nitrate reductase / nitrite oxidoreductase, beta subunit: narH; nitrate reductase gamma subunit: narI.
(Z)-But-2-ene-1,2,3-tricarboxylate <=> (2S,3R)-3-Hydroxybutane-1,2,3-tricarboxylate. (2S,3R)-3-Hydroxybutane-1,2,3-tricarboxylate <=> (Z)-But-2-ene-1,2,3-tricarboxylate + H2O (R04425, EC 4.2.1.99). Catalysed by aconitate hydratase 2 / 2-methylisocitrate dehydratase: DAQ1742_01536, acnB.
Acetaldehyde <=> Acetate. Acetaldehyde + NADP+ + H2O <=> Acetate + NADPH + H+ (R00711, EC 1.2.1.-). Catalysed by aldehyde dehydrogenase: aldB (DAQ1742_04353).
Ethylene glycol <=> Glycolaldehyde. Ethylene glycol + NAD+ <=> Glycolaldehyde + NADH + H+ (R01781, EC 1.1.1.77). Catalysed by lactaldehyde reductase: fucO (DAQ1742_00734).
Glycolate <=> Glyoxylate. Glycolate + NADP+ <=> Glyoxylate + NADPH + H+ (R00465, EC 1.1.1.79). Catalysed by glyoxylate/hydroxypyruvate/2-ketogluconate reductase: tkrA.
(S)-Malate <=> Glyoxylate. (S)-Malate + CoA <=> Acetyl-CoA + H2O + Glyoxylate (R00472, EC 2.3.3.9). Catalysed by malate synthase: aceB (DAQ1742_04005).
Pyruvate <=> Phosphoenolpyruvate. ATP + Pyruvate <=> ADP + Phosphoenolpyruvate (R00200, EC 2.7.1.40). Catalysed by pyruvate kinase: pykA (DAQ1742_02297), pykF (DAQ1742_02756).
Pyruvate <=> Acetyl-CoA. Pyruvate + CoA + NAD+ <=> Acetyl-CoA + CO2 + NADH + H+ (R00209, EC 1.2.1.104). Catalysed by pyruvate dehydrogenase E1 component: aceE (DAQ1742_03791); dihydrolipoyl dehydrogenase: lpd (DAQ1742_03789); pyruvate dehydrogenase E2 component (dihydrolipoyllysine-residue acetyltransferase): aceF (DAQ1742_03790).
Pyruvate <=> Acetyl-CoA. Acetyl-CoA + Formate <=> CoA + Pyruvate (R00212, EC 2.3.1.54). Catalysed by formate C-acetyltransferase: pflB (DAQ1742_02078).
Succinate semialdehyde <=> Succinate. Succinate semialdehyde + NAD+ + H2O <=> Succinate + NADH + H+ (R00713, EC 1.2.1.16). Catalysed by succinate-semialdehyde dehydrogenase / glutarate-semialdehyde dehydrogenase: DAQ1742_02509.
Succinate semialdehyde <=> Succinate. Succinate semialdehyde + NADP+ + H2O <=> Succinate + NADPH + H+ (R00714, EC 1.2.1.16, 1.2.1.79). Catalysed by succinate-semialdehyde dehydrogenase / glutarate-semialdehyde dehydrogenase: DAQ1742_02509.
L-Glutamate <=> L-Glutamine. 2 L-Glutamate + NADP+ <=> L-Glutamine + 2-Oxoglutarate + NADPH + H+ (R00114, EC 1.4.1.13). Catalysed by glutamate synthase (NADPH) large chain: gltB; glutamate synthase (NADPH) small chain: gltD.
2-Oxoglutarate <=> Succinyl-CoA. 2-Oxoglutarate + CoA + NAD+ <=> Succinyl-CoA + CO2 + NADH + H+ (R08549, EC 1.2.1.105). Catalysed by 2-oxoglutarate dehydrogenase E1 component: sucA (DAQ1742_02984); dihydrolipoyl dehydrogenase: lpd; 2-oxoglutarate dehydrogenase E2 component (dihydrolipoamide succinyltransferase): sucB (DAQ1742_02983).
4-Aminobutanoate <=> Succinate semialdehyde. 4-Aminobutanoate + 2-Oxoglutarate <=> Succinate semialdehyde + L-Glutamate (R01648, EC 2.6.1.19). Catalysed by 4-aminobutyrate aminotransferase: goaG (DAQ1742_02510).
L-Glutamate <=> L-Glutamyl-tRNA(Glu). tRNA(Glu) + L-Glutamate + ATP <=> L-Glutamyl-tRNA(Glu) + Diphosphate + AMP (R05578, EC 6.1.1.17). Catalysed by glutamyl-tRNA synthetase: gltX (DAQ1742_01035).
L-Glutamyl-tRNA(Glu) <=> (S)-4-Amino-5-oxopentanoate. L-Glutamyl-tRNA(Glu) + NADPH + H+ <=> (S)-4-Amino-5-oxopentanoate + tRNA(Glu) + NADP+ (R04109, EC 1.2.1.70). Catalysed by glutamyl-tRNA reductase: hemA (DAQ1742_02141).
(S)-4-Amino-5-oxopentanoate <=> 5-Aminolevulinate. 5-Aminolevulinate <=> (S)-4-Amino-5-oxopentanoate (R02272, EC 5.4.3.8). Catalysed by glutamate-1-semialdehyde 2,1-aminomutase: hemL (DAQ1742_01017).
5-Aminolevulinate <=> Porphobilinogen. 2 5-Aminolevulinate <=> Porphobilinogen + 2 H2O (R00036, EC 4.2.1.24). Catalysed by porphobilinogen synthase: hemB (DAQ1742_00261).

The pathway described above: Microbial metabolism in diverse environments - Dickeya aquatica
KEGG pathway daq01120
Class: Pathway map
